Cell wall biosynthesis in Staphylococcus aureus subsp aureus EMRSA16
Subsystem of AGORA2 Staphylococcus aureus subsp aureus EMRSA16, a genome-scale metabolic model of Staphylococcus aureus subsp aureus EMRSA16, version 2.01. It holds 74 reactions and 32 genes.

1. CDP-glycerol polyglycerophosphate glycerophosphotransferase
   N-Acetyl-beta-D-mannosaminyl-1,4-N-acetyl-D- glucosaminyldiphosphoundecaprenol + 45 CDPglycerol <-> 45 CMP + 45 H+ + Prenol-45n teichoic acid  (cytosol)
   Genes: unknown gene and SIAG_RS08025
   MetaNetX MNXR28650

2. D-alanine-polyphosphoribitol ligase
   45 D-alanine + 45 ATP + Prenol-45n teichoic acid -> 45 AMP + 45 H2O + 45 Diphosphate + Prenol-45n teichoic acid-alanine substituted  (cytosol)
   Genes: SIAG_RS09150 and SIAG_RS09140 and SIAG_RS09145 and SIAG_RS09135
   MetaNetX MNXR28649

3. Teichoic acid D-alanine substituted export
   Peptidoglycan polymer (n-1 subunits) + Prenol-45n teichoic acid-alanine substituted <-> glycerol teichoic acid (n=45), linked, D-ala substituted + Undecaprenyl phosphate  (cytosol)
   Genes: (SIAG_RS08020 or SIAG_RS14280) and (SIAG_RS14285 or SIAG_RS08015)
   MetaNetX MNXR28654

4. UDP-N-acetylglucosamine:undecaprenylphosphate N-acetylglucosamine -1-phosphate transferase, EC 2.7.8.33
   UDP-N-acetyl-alpha-D-glucosamine(2-) + Undecaprenyl phosphate -> UMP + Undecaprenyl diphospho N-acetyl-glucosamine  (cytosol)
   Genes: SIAG_RS08685
   MetaNetX MNXR81467

5. Minor teichoic acid synthesis (n=30)
   H2O + 30 UDP-N-acetyl-D-galactosamine(2-) + 30 UDPglucose <-> minor teichoic acid (acetylgalactosamine glucose phosphate, n=30) + 30 UDP + 30 UMP  (cytosol)
   MetaNetX MNXR84311

6. teichuronic acid n=45 unlinked GalNAc-GlcA repeated
   45 UDP-N-acetyl-D-galactosamine(2-) + 45 UDP-D-glucuronate <-> 45 H+ + teichuronic acid (GlcA + GalNac, 45 repeating unit) + 45 UDP + 45 UMP  (cytosol)
   Genes: unknown genes and SIAG_RS05560 and unknown genes
   MetaNetX MNXR67395

7. phospho-N-acetylmuramoyl-pentapeptide-transferase (gamma-glutamate), EC 2.7.8.13
   UDP-N-acetylmuramoyl-L-alanyl-gamma-D-glutamyl-L-lysyl-D-alanyl-D-alanine + Undecaprenyl phosphate -> Undecaprenyl-diphospho-N-acetylmuramoyl-L-alanyl-gamma-D-glutamyl-L-lysyl-D-alanyl-D-alanine + UMP  (cytosol)
   Genes: SIAG_RS10370
   MetaNetX MNXR55822

8. UDP-N-acetylglucosamine-N-acetylmuramyl-(pentapeptide)pyrophosphoryl-undecaprenol N-acetylglucosamine transferase, EC 2.4.1.227
   Undecaprenyl-diphospho-N-acetylmuramoyl-L-alanyl-gamma-D-glutamyl-L-lysyl-D-alanyl-D-alanine + UDP-N-acetyl-alpha-D-glucosamine(2-) -> H+ + Undecaprenyl-diphospho-N-acetylmuramoyl-(N-acetylglucosamine)-L-alanyl-gamma-D-glutamyl-L-lysyl-D-alanyl-D-alanine + UDP  (cytosol)
   Genes: SIAG_RS11620
   MetaNetX MNXR55984

9. glutamine synthetase (uaaGgla), EC 6.3.1.2
   ATP + Ammonium + Undecaprenyl-diphospho-N-acetylmuramoyl-(N-acetylglucosamine)-L-alanyl-gamma-D-glutamyl-L-lysyl-D-alanyl-D-alanine -> ADP + H+ + phosphate + Undecaprenyl-diphospho-N-acetylmuramoyl-(N-acetylglucosamine)-L-alanyl-D-isoglutaminyl-L-lysyl-D-alanyl-D-alanine  (cytosol)
   Genes: SIAG_RS10990
   MetaNetX MNXR83020

10. phospho-N-acetylmuramoyl-pentapeptide-transferase (meso-2,6-diaminopimelate), EC 2.7.8.13
   Undecaprenyl phosphate + UDP-N-acetylmuramoyl-L-alanyl-D-glutamyl-meso-2,6-diaminopimeloyl-D-alanyl-D-alanine -> Undecaprenyl-diphospho-N-acetylmuramoyl-L-alanyl-D-glutamyl-meso-2,6-diaminopimeloyl-D-alanyl-D-alanine + UMP  (cytosol)
   Genes: SIAG_RS10370
   MetaNetX MNXR4101

11. UDP-N-acetylglucosamine-N-acetylmuramyl-(pentapeptide)pyrophosphoryl-undecaprenol N-acetylglucosamine transferase, EC 2.4.1.227
   UDP-N-acetyl-alpha-D-glucosamine(2-) + Undecaprenyl-diphospho-N-acetylmuramoyl-L-alanyl-D-glutamyl-meso-2,6-diaminopimeloyl-D-alanyl-D-alanine -> H+ + Undecaprenyl-diphospho-N-acetylmuramoyl-(N-acetylglucosamine)-L-ala-D-glu-meso-2,6-diaminopimeloyl-D-ala-D-ala + UDP  (cytosol)
   Genes: SIAG_RS11620
   MetaNetX MNXR55985

12. glutamine synthetase (uaagmda), EC 6.3.1.2
   ATP + Ammonium + Undecaprenyl-diphospho-N-acetylmuramoyl-(N-acetylglucosamine)-L-ala-D-glu-meso-2,6-diaminopimeloyl-D-ala-D-ala -> ADP + H+ + phosphate + Undecaprenyl-diphospho-N-acetylmuramoyl-(N-acetylglucosamine)-L-alanyl-D-glutaminyl-meso-2,6-diaminopimeloyl-D-alanyl-D-alanine  (cytosol)
   Genes: SIAG_RS10990
   MetaNetX MNXR83021

13. Peptidoglycan subunit synthesis
   Peptidoglycan polymer (n-1 subunits) + H+ + Undecaprenyl-diphospho-N-acetylmuramoyl-(N-acetylglucosamine)-L-ala-D-glu-meso-2,6-diaminopimeloyl-D-ala-D-ala -> Peptidoglycan polymer (n subunits) + CO2 + Undecaprenyl diphosphate  (cytosol)
   Genes: SIAG_RS11770 or SIAG_RS13410
   MetaNetX MNXR67415

14. undecaprenyl-diphosphatase, EC 3.6.1.27
   H2O + Undecaprenyl diphosphate -> H+ + phosphate + Undecaprenyl phosphate  (cytosol)
   Genes: SIAG_RS08370
   MetaNetX MNXR55989

15. Teichoic acid glucose substituted export
   Peptidoglycan polymer (n-1 subunits) + Prenol-45n teichoic acid-glucose substituted <-> glycerol teichoic acid (n=45), linked, glucose substituted + Undecaprenyl phosphate  (cytosol)
   Genes: (SIAG_RS14280 or SIAG_RS08020) and (SIAG_RS08015 or SIAG_RS14285)
   MetaNetX MNXR28653

16. Teichoic acid unsubstituted export
   Peptidoglycan polymer (n-1 subunits) + Prenol-45n teichoic acid <-> glycerol teichoic acid (n=45), linked, unsubstituted + Undecaprenyl phosphate  (cytosol)
   Genes: (SIAG_RS08020 or SIAG_RS14280) and (SIAG_RS08015 or SIAG_RS14285)
   MetaNetX MNXR28652

17. Polyglycerol-phosphate alpha-glucosyltransferase
   Prenol-45n teichoic acid + 45 UDPglucose <-> 45 H+ + Prenol-45n teichoic acid-glucose substituted + 45 UDP  (cytosol)
   Genes: SIAG_RS07655 or SIAG_RS07660 or SIAG_RS09675
   MetaNetX MNXR80491

18. glucosamine-1-phosphate N-acetyltransferase, EC 2.3.1.157
   Acetyl-CoA + D-Glucosamine 1-phosphate -> N-Acetyl-D-glucosamine 1-phosphate + CoA + H+  (cytosol)
   Genes: 585154.3.456_5_4.peg
   MetaNetX MNXR2417

19. glutamine synthetase (uaaAgld), EC 6.3.1.2
   ATP + Ammonium + Undecaprenyl-diphospho-N-acetylmuramoyl-(N-acetylglucosamine)-L-alanyl-D-glutamyl-L-lysyl-D-alanyl-D-alanine -> ADP + H+ + phosphate + Undecaprenyl-diphospho-N-acetylmuramoyl-(N-acetylglucosamine)-L-alanyl-D-glutaminyl-L-lysyl-D-alanyl-D-alanine  (cytosol)
   Genes: SIAG_RS10990
   MetaNetX MNXR83019

20. Hexadecanoyl(palmitoyl)-glycerol-3-phosphate O-acyltransferase
   Glycerol 3-phosphate + fa6coa,Iso-C16:0 CoA Isohexadecanoyl-CoA <-> 1-hexadecanoyl-sn-glycerol 3-phosphate + CoA  (cytosol)
   Genes: SIAG_RS11320 and SIAG_RS10595
   MetaNetX MNXR80496

21. isoheptadecanoyl-UDP-glucosyltransferase (monoglucosyl)
   1,2-Diisoheptadecanoyl-sn-glycerol + UDPglucose <-> H+ + Monoglucosyl-1,2 diisoheptadecanoylglycerol + UDP  (cytosol)
   Genes: SIAG_RS09575
   MetaNetX MNXR80528

22. isoheptadecanoyl-UDP-glucosyltransferase (diglucosyl)
   Monoglucosyl-1,2 diisoheptadecanoylglycerol + UDPglucose <-> Diglucosyl-1,2 diisoheptadecanoylglycerol + H+ + UDP  (cytosol)
   Genes: SIAG_RS09575
   MetaNetX MNXR80519

23. isoheptadecanoyl-lipoteichoic acid synthesis (n=24), linked, unsubstituted, EC 2.7.8.12
   24 CDPglycerol + Diglucosyl-1,2 diisoheptadecanoylglycerol <-> 24 CMP + 24 H+ + Isoheptadecanoyllipoteichoic acid (n=24), linked, unsubstituted  (cytosol)
   MetaNetX MNXR28749

24. Isoheptadecanoyl-lipoteichoic acid synthesis n=24 linked glucose substituted
   Isoheptadecanoyllipoteichoic acid (n=24), linked, unsubstituted + 24 UDPglucose <-> 24 H+ + Isoheptadecanoyllipoteichoic acid (n=24), linked, glucose substituted + 24 UDP  (cytosol)
   Genes: SIAG_RS09675 or SIAG_RS07660 or SIAG_RS07655
   MetaNetX MNXR80537

25. Isoheptadecanoyl-lipoteichoic acid synthesis n=24 unlinked D-alanine substituted
   24 D-alanine + 24 ATP + Isoheptadecanoyllipoteichoic acid (n=24), linked, unsubstituted -> 24 AMP + 24 H2O + Isoheptadecanoyllipoteichoic acid (n=24), linked, D-alanine substituted + 24 Diphosphate  (cytosol)
   Genes: SIAG_RS09150
   MetaNetX MNXR28776

26. isoheptadecanoyl-lipoteichoic acid synthesis (n=24), linked, N-acetylglucosamine substituted, EC 2.7.8.-
   Isoheptadecanoyllipoteichoic acid (n=24), linked, unsubstituted + 24 UDP-N-acetyl-alpha-D-glucosamine(2-) <-> 24 H+ + Isoheptadecanoyllipoteichoic acid (n=24), linked, N-acetyl-D-glucosamine + 24 UDP  (cytosol)
   Genes: SIAG_RS08685
   MetaNetX MNXR67457

27. isopentadecanoyl-UDP-glucosyltransferase (monoglucosyl)
   1,2-Diisopentadecanoyl-sn-glycerol + UDPglucose <-> H+ + Monoglucosyl-1,2 diisopentadecanoylglycerol + UDP  (cytosol)
   Genes: SIAG_RS09575
   MetaNetX MNXR80531

28. isopentadecanoyl-UDP-glucosyltransferase (diglucosyl)
   Monoglucosyl-1,2 diisopentadecanoylglycerol + UDPglucose <-> Diglucosyl-1,2 diisopentadecanoylglycerol + H+ + UDP  (cytosol)
   Genes: SIAG_RS09575
   MetaNetX MNXR80522

29. isotetradecanoyl-UDP-glucosyltransferase (monoglucosyl)
   1,2-Diisotetradecanoyl-sn-glycerol + UDPglucose <-> H+ + Monoglucosyl-1,2 diisotetradecanoylglycerol + UDP  (cytosol)
   Genes: SIAG_RS09575
   MetaNetX MNXR80530

30. isotetradecanoyl-UDP-glucosyltransferase (diglucosyl)
   Monoglucosyl-1,2 diisotetradecanoylglycerol + UDPglucose <-> Diglucosyl-1,2 diisotetradecanoylglycerol + H+ + UDP  (cytosol)
   Genes: SIAG_RS09575
   MetaNetX MNXR80521

31. isohexadecanoyl-UDP-glucosyltransferase (monoglucosyl)
   1,2-Diisohexadecanoyl-sn-glycerol + UDPglucose <-> H+ + Monoglucosyl-1,2 diisohexadecanoylglycerol + UDP  (cytosol)
   Genes: SIAG_RS09575
   MetaNetX MNXR80533

32. isohexadecanoyl-UDP-glucosyltransferase (diglucosyl)
   Monoglucosyl-1,2 diisohexadecanoylglycerol + UDPglucose <-> Diglucosyl-1,2 diisohexadecanoylglycerol + H+ + UDP  (cytosol)
   Genes: SIAG_RS09575
   MetaNetX MNXR80524

33. Myristoyl-UDP-glucosyltransferase monoglucosyl
   1,2-Diacyl-sn-glycerol (ditetradecanoyl, n-C14:0) + UDPglucose <-> H+ + Monoglucosyl-1,2 dimyristoylglycerol + UDP  (cytosol)
   Genes: SIAG_RS09575
   MetaNetX MNXR80526

34. Myristoyl-UDP-glucosyltransferase diglucosyl
   Monoglucosyl-1,2 dimyristoylglycerol + UDPglucose <-> Diglucosyl-1,2 dimyristoylglycerol + H+ + UDP  (cytosol)
   Genes: SIAG_RS09575
   MetaNetX MNXR80517

35. phosphoglucosamine mutase, EC 5.4.2.10
   D-Glucosamine 1-phosphate <-> D-Glucosamine 6-phosphate  (cytosol)
   Genes: 585154.3.2219_3.peg or 585154.3.2559_3.peg
   MetaNetX MNXR4183

36. Palmitoyl-UDP-glucosyltransferase monoglucosyl
   1,2-Diacyl-sn-glycerol (dihexadecanoyl, n-C16:0) + UDPglucose <-> H+ + Monoglucosyl-1,2 dipalmitoylglycerol + UDP  (cytosol)
   Genes: SIAG_RS09575
   MetaNetX MNXR80525

37. Palmitoyl-UDP-glucosyltransferase diglucosyl
   Monoglucosyl-1,2 dipalmitoylglycerol + UDPglucose <-> Diglucosyl-1,2 dipalmitoylglycerol + H+ + UDP  (cytosol)
   Genes: SIAG_RS09575
   MetaNetX MNXR80516

38. Stearoyl-glycerol-3-phosphate O-acyltransferase
   Glycerol 3-phosphate + Stearoyl-CoA (n-C18:0CoA) -> 1-octadecanoyl-sn-glycerol 3-phosphate + CoA  (cytosol)
   Genes: SIAG_RS11320 and SIAG_RS10595
   MetaNetX MNXR92341

39. Stearoyl-UDP-glucosyltransferase monoglucosyl
   1,2-Diacyl-sn-glycerol (dioctadecanoyl, n-C18:0) + UDPglucose -> H+ + Monoglucosyl-1,2 distearoylglycerol + UDP  (cytosol)
   Genes: SIAG_RS09575
   MetaNetX MNXR94335

40. Stearoyl-UDP-glucosyltransferase diglucosyl
   Monoglucosyl-1,2 distearoylglycerol + UDPglucose -> Diglucosyl-1,2 distearoylglycerol + H+ + UDP  (cytosol)
   Genes: SIAG_RS09575
   MetaNetX MNXR80518

41. stearoyl-lipoteichoic acid synthesis (n=24), linked, unsubstituted, EC 2.7.8.12
   24 CDPglycerol + Diglucosyl-1,2 distearoylglycerol <-> 24 CMP + 24 H+ + Stearoyllipoteichoic acid (n=24), linked, unsubstituted  (cytosol)
   MetaNetX MNXR28748

42. Stearoyl-lipoteichoic acsd synthesis n=24 linked glucose substituted
   Stearoyllipoteichoic acid (n=24), linked, unsubstituted + 24 UDPglucose <-> 24 H+ + Stearoyllipoteichoic acid (n=24), linked, glucose substituted + 24 UDP  (cytosol)
   Genes: SIAG_RS07660 or SIAG_RS07655 or SIAG_RS09675
   MetaNetX MNXR80536

43. Stearoyl-lipoteichoic acid synthesis n=24 unlinked D-alanine substituted
   24 D-alanine + 24 ATP + Stearoyllipoteichoic acid (n=24), linked, unsubstituted -> 24 AMP + 24 H2O + 24 Diphosphate + Stearoyllipoteichoic acid (n=24), linked, D-alanine substituted  (cytosol)
   Genes: SIAG_RS09150
   MetaNetX MNXR28775

44. stearoyl-lipoteichoic acid synthesis (n=24), linked, N-acetylglucosamine substituted, EC 2.7.8.-
   Stearoyllipoteichoic acid (n=24), linked, unsubstituted + 24 UDP-N-acetyl-alpha-D-glucosamine(2-) <-> 24 H+ + Stearoyllipoteichoic acid (n=24), linked, N-acetyl-D-glucosamine + 24 UDP  (cytosol)
   Genes: SIAG_RS08685
   MetaNetX MNXR67456

45. Tetradecanoyl-CoA(myristoyl)-glycerol-3-phosphate O-acyltransferase
   Glycerol 3-phosphate + Tetradecanoyl-CoA (n-C14:0CoA) <-> 1-tetradecanoyl-sn-glycerol 3-phosphate + CoA  (cytosol)
   Genes: SIAG_RS10595 and SIAG_RS11320
   MetaNetX MNXR28660

46. anteisoheptadecanoyl-lipoteichoic acid synthesis (n=24), linked, unsubstituted, EC 2.7.8.12
   24 CDPglycerol + Diglucosyl-1,2 dianteisoheptadecanoylglycerol <-> Anteisoheptadecanoyllipoteichoic acid (n=24), linked, unsubstituted + 24 CMP + 24 H+  (cytosol)
   MetaNetX MNXR28750

47. Anteisoheptadecanoyl-lipoteichoic acid synthesis n=24 linked glucose substituted
   Anteisoheptadecanoyllipoteichoic acid (n=24), linked, unsubstituted + 24 UDPglucose <-> Anteisoheptadecanoyllipoteichoic acid (n=24), linked, glucose substituted + 24 H+ + 24 UDP  (cytosol)
   Genes: SIAG_RS07655 or SIAG_RS07660 or SIAG_RS09675
   MetaNetX MNXR80538

48. Anteisoheptadecanoyl-lipoteichoic acid synthesis n=24 unlinked D-alanine substituted
   Anteisoheptadecanoyllipoteichoic acid (n=24), linked, unsubstituted + 24 D-alanine + 24 ATP -> Anteisoheptadecanoyllipoteichoic acid (n=24), linked, D-alanine substituted + 24 AMP + 24 H2O + 24 Diphosphate  (cytosol)
   Genes: SIAG_RS09150
   MetaNetX MNXR28777

49. anteisoheptadecanoyl-lipoteichoic acid synthesis (n=24), linked, N-acetylglucosamine substituted, EC 2.7.8.-
   Anteisoheptadecanoyllipoteichoic acid (n=24), linked, unsubstituted + 24 UDP-N-acetyl-alpha-D-glucosamine(2-) <-> Anteisoheptadecanoyllipoteichoic acid (n=24), linked, N-acetyl-D-glucosamine + 24 H+ + 24 UDP  (cytosol)
   Genes: SIAG_RS08685
   MetaNetX MNXR67458

50. Myristoyl-lipoteichoic acid synthesis n=24 linked glucose substituted
   Myristoyllipoteichoic acid (n=24), linked, unsubstituted + 24 UDPglucose <-> 24 H+ + Myristoyllipoteichoic acid (n=24), linked, glucose substituted + 24 UDP  (cytosol)
   Genes: SIAG_RS09675 or SIAG_RS07655 or SIAG_RS07660
   MetaNetX MNXR80535

51. Palmitoyl-lipoteichoic acid synthesis n=24 linked glucose substituted
   Palmitoyllipoteichoic acid (n=24), linked, unsubstituted + 24 UDPglucose <-> 24 H+ + Palmitoyllipoteichoic acid (n=24), linked, glucose substituted + 24 UDP  (cytosol)
   Genes: SIAG_RS07660 or SIAG_RS07655 or SIAG_RS09675
   MetaNetX MNXR80534

52. Anteisopentadecanoyl-lipoteichoic acid synthesis n=24 linked glucose substituted
   Anteisopentadecanoyllipoteichoic acid (n=24), linked, unsubstituted + 24 UDPglucose <-> Anteisopentadecanoyllipoteichoic acid (n=24), linked, glucose substituted + 24 H+ + 24 UDP  (cytosol)
   Genes: SIAG_RS07660 or SIAG_RS07655 or SIAG_RS09675
   MetaNetX MNXR80541

53. Isotetradecanoyl-lipoteichoic acid synthesis n=24 linked glucose substituted
   Isotetradecanoyllipoteichoic acid (n=24), linked, unsubstituted + 24 UDPglucose <-> 24 H+ + Isotetradecanoyllipoteichoic acid (n=24), linked, glucose substituted + 24 UDP  (cytosol)
   Genes: SIAG_RS07655 or SIAG_RS07660 or SIAG_RS09675
   MetaNetX MNXR80539

54. Isopentadecanoyl-lipoteichoic acid synthesis n=24 linked glucose substituted
   Isopentadecanoyllipoteichoic acid (n=24), linked, unsubstituted + 24 UDPglucose <-> 24 H+ + Isopentadecanoyllipoteichoic acid (n=24), linked, glucose substituted + 24 UDP  (cytosol)
   Genes: SIAG_RS07655 or SIAG_RS07660 or SIAG_RS09675
   MetaNetX MNXR80540

55. Isohexadecanoyl-lipoteichoic acid synthesis n=24 linked glucose substituted
   Isohexadecanoyllipoteichoic acid (n=24), linked, unsubstituted + 24 UDPglucose <-> 24 H+ + Isohexadecanoyllipoteichoic acid (n=24), linked, glucose substituted + 24 UDP  (cytosol)
   Genes: SIAG_RS09675 or SIAG_RS07655 or SIAG_RS07660
   MetaNetX MNXR80542

56. Myristoyl-lipoteichoic acid synthesis n=24 unlinked D-alanine substituted
   24 D-alanine + 24 ATP + Myristoyllipoteichoic acid (n=24), linked, unsubstituted -> 24 AMP + 24 H2O + Myristoyllipoteichoic acid (n=24), linked, D-alanine substituted + 24 Diphosphate  (cytosol)
   Genes: SIAG_RS09150
   MetaNetX MNXR94336

57. Palmitoyl-lipoteichoic acid synthesis n=24 unlinked D-alanine substituted
   24 D-alanine + 24 ATP + Palmitoyllipoteichoic acid (n=24), linked, unsubstituted -> 24 AMP + 24 H2O + Palmitoyllipoteichoic acid (n=24), linked, D-alanine substituted + 24 Diphosphate  (cytosol)
   Genes: SIAG_RS09150
   MetaNetX MNXR28773

58. Anteisopentadecanoyl-lipoteichoic acid synthesis n=24 unlinked D-alanine substituted
   Anteisopentadecanoyllipoteichoic acid (n=24), linked, unsubstituted + 24 D-alanine + 24 ATP -> Anteisopentadecanoyllipoteichoic acid (n=24), linked, D-alanine substituted + 24 AMP + 24 H2O + 24 Diphosphate  (cytosol)
   Genes: SIAG_RS09150
   MetaNetX MNXR80543

59. Isotetradecanoyl-lipoteichoic acid synthesis n=24 unlinked D-alanine substituted
   24 D-alanine + 24 ATP + Isotetradecanoyllipoteichoic acid (n=24), linked, unsubstituted -> 24 AMP + 24 H2O + Isotetradecanoyllipoteichoic acid (n=24), linked, D-alanine substituted + 24 Diphosphate  (cytosol)
   Genes: SIAG_RS09150
   MetaNetX MNXR28778

60. Isopentadecanoyl-lipoteichoic acid synthesis n=24 unlinked D-alanine substituted
   24 D-alanine + 24 ATP + Isopentadecanoyllipoteichoic acid (n=24), linked, unsubstituted -> 24 AMP + 24 H2O + Isopentadecanoyllipoteichoic acid (n=24), linked, D-alanine substituted + 24 Diphosphate  (cytosol)
   Genes: SIAG_RS09150
   MetaNetX MNXR28779

61. Isohexadecanoyl-lipoteichoic acid synthesis n=24 unlinked D-alanine substituted
   24 D-alanine + 24 ATP + Isohexadecanoyllipoteichoic acid (n=24), linked, unsubstituted -> 24 AMP + 24 H2O + Isohexadecanoyllipoteichoic acid (n=24), linked, D-alanine substituted + 24 Diphosphate  (cytosol)
   Genes: SIAG_RS09150
   MetaNetX MNXR28781

62. myristoyl-lipoteichoic acid synthesis (n=24), linked, N-acetylglucosamine substituted, EC 2.7.8.-
   Myristoyllipoteichoic acid (n=24), linked, unsubstituted + 24 UDP-N-acetyl-alpha-D-glucosamine(2-) <-> 24 H+ + Myristoyllipoteichoic acid (n=24), linked, N-acetyl-D-glucosamine + 24 UDP  (cytosol)
   Genes: SIAG_RS08685
   MetaNetX MNXR67455

63. palmitoyl-lipoteichoic acid synthesis (n=24), linked, N-acetylglucosamine substituted, EC 2.7.8.-
   Palmitoyllipoteichoic acid (n=24), linked, unsubstituted + 24 UDP-N-acetyl-alpha-D-glucosamine(2-) <-> 24 H+ + Palmitoyllipoteichoic acid (n=24), linked, N-acetyl-D-glucosamine + 24 UDP  (cytosol)
   Genes: SIAG_RS08685
   MetaNetX MNXR67454

64. anteisopentadecanoyl-lipoteichoic acid synthesis (n=24), linked, N-acetylglucosamine substituted, EC 2.7.8.-
   Anteisopentadecanoyllipoteichoic acid (n=24), linked, unsubstituted + 24 UDP-N-acetyl-alpha-D-glucosamine(2-) <-> Anteisopentadecanoyllipoteichoic acid (n=24), linked, N-acetyl-D-glucosamine + 24 H+ + 24 UDP  (cytosol)
   Genes: SIAG_RS08685
   MetaNetX MNXR67461

65. isotetradecanoyl-lipoteichoic acid synthesis (n=24), linked, N-acetylglucosamine substituted, EC 2.7.8.-
   Isotetradecanoyllipoteichoic acid (n=24), linked, unsubstituted + 24 UDP-N-acetyl-alpha-D-glucosamine(2-) <-> 24 H+ + Isotetradecanoyllipoteichoic acid (n=24), linked, N-acetyl-D-glucosamine + 24 UDP  (cytosol)
   Genes: SIAG_RS08685
   MetaNetX MNXR67459

66. isopentadecanoyl-lipoteichoic acid synthesis (n=24), linked, N-acetylglucosamine substituted, EC 2.7.8.-
   Isopentadecanoyllipoteichoic acid (n=24), linked, unsubstituted + 24 UDP-N-acetyl-alpha-D-glucosamine(2-) <-> 24 H+ + Isopentadecanoyllipoteichoic acid (n=24), linked, N-acetyl-D-glucosamine + 24 UDP  (cytosol)
   Genes: SIAG_RS08685
   MetaNetX MNXR67460

67. isohexadecanoyl-lipoteichoic acid synthesis (n=24), linked, N-acetylglucosamine substituted, EC 2.7.8.-
   Isohexadecanoyllipoteichoic acid (n=24), linked, unsubstituted + 24 UDP-N-acetyl-alpha-D-glucosamine(2-) <-> 24 H+ + Isohexadecanoyllipoteichoic acid (n=24), linked, N-acetyl-D-glucosamine + 24 UDP  (cytosol)
   Genes: SIAG_RS08685
   MetaNetX MNXR67462

68. UDP-N-acetylenolpyruvoylglucosamine reductase, EC 1.1.1.158
   H+ + NADPH + UDP-N-acetyl-3-O-(1-carboxyvinyl)-D-glucosamine -> NADP+ + UDP-N-acetylmuramate  (cytosol)
   Genes: SIAG_RS08645
   MetaNetX MNXR55988

69. UDP-N-acetylmuramoyl-L-alanine synthetase, EC 6.3.2.8
   L-alanine + ATP + UDP-N-acetylmuramate -> ADP + H+ + phosphate + UDP-N-acetylmuramoyl-L-alanine  (cytosol)
   Genes: SIAG_RS13455
   MetaNetX MNXR55986

70. UDP-N-acetylmuramoyl-L-alanyl-D-glutamate synthetase, EC 6.3.2.9
   ATP + D-Glutamate + UDP-N-acetylmuramoyl-L-alanine -> ADP + H+ + phosphate + UDP-N-acetylmuramoyl-L-alanyl-D-glutamate  (cytosol)
   Genes: SIAG_RS10375
   MetaNetX MNXR5205

71. UDP-N-acetylmuramoyl-L-alanyl-D-glutamyl-meso-2,6-diaminopimelate synthetase, EC 6.3.2.13
   meso-2,6-Diaminoheptanedioate + ATP + UDP-N-acetylmuramoyl-L-alanyl-D-glutamate -> ADP + H+ + phosphate + UDP-N-acetylmuramoyl-L-alanyl-D-gamma-glutamyl-meso-2,6-diaminopimelate  (cytosol)
   MetaNetX MNXR5186

72. UDP-N-acetylmuramoyl-L-alanyl-D-glutamyl-meso-2,6-diaminopimeloyl-D-alanyl-D-alanine synthetase, EC 6.3.2.15
   D-Alanyl-D-alanine + ATP + UDP-N-acetylmuramoyl-L-alanyl-D-gamma-glutamyl-meso-2,6-diaminopimelate -> ADP + H+ + phosphate + UDP-N-acetylmuramoyl-L-alanyl-D-glutamyl-meso-2,6-diaminopimeloyl-D-alanyl-D-alanine  (cytosol)
   MetaNetX MNXR5251

73. Undecaprenyl diphosphate synthase, EC 2.5.1.31
   Farnesyl diphosphate + 8 Isopentenyl diphosphate -> 8 Diphosphate + Undecaprenyl diphosphate  (cytosol)
   Genes: SIAG_RS10750
   MetaNetX MNXR55990

74. URFGTT, EC 2.1.1.-
   2-Octaprenyl-6-methoxy-1,4-benzoquinone + S-Adenosyl-L-methionine -> 2-Octaprenyl-3-methyl-6-methoxy-1,4-benzoquinone + S-Adenosyl-L-homocysteine + H+  (cytosol)
   Genes: 585154.3.1101_13.peg or 585154.3.219_13.peg
   MetaNetX MNXR56039

Genes: SIAG_RS08685, SIAG_RS09150, SIAG_RS09140, SIAG_RS09145, SIAG_RS09135, SIAG_RS08025, 585154.3.456_5_4.peg, SIAG_RS10990, SIAG_RS11320, SIAG_RS10595, SIAG_RS09575, SIAG_RS10370, SIAG_RS11770, SIAG_RS13410, 585154.3.2219_3.peg, 585154.3.2559_3.peg, SIAG_RS07655, SIAG_RS07660, SIAG_RS09675, SIAG_RS08020, SIAG_RS14280, SIAG_RS14285, SIAG_RS08015, SIAG_RS05560, SIAG_RS11620, SIAG_RS10375, SIAG_RS13455, SIAG_RS08645, SIAG_RS08370, SIAG_RS10750, 585154.3.1101_13.peg, 585154.3.219_13.peg